A KEGG organism pathway
Organism: Montipora foliosa (Eukaryotes > Animals > other Eumetazoa > Cnidarians)
Projected from a reference pathway through KEGG orthologs, so not all of it need apply to this organism.
Only part of this genome's gene assignments is listed here.

Reactions
- Sulfate => Adenylyl sulfate. ATP + Sulfate <=> Diphosphate + Adenylyl sulfate (R00529, EC 2.7.7.4). Catalysed by 3'-phosphoadenosine 5'-phosphosulfate synthase: 138007330.
- Adenylyl sulfate => 3'-Phosphoadenylyl sulfate. ATP + Adenylyl sulfate <=> ADP + 3'-Phosphoadenylyl sulfate (R00509, EC 2.7.1.25). Catalysed by 3'-phosphoadenosine 5'-phosphosulfate synthase: 138007330.
- Hydrogen sulfide => L-Cysteine. O-Acetyl-L-serine + Hydrogen sulfide <=> L-Cysteine + Acetate (R00897, EC 2.5.1.47). Catalysed by cysteine synthase: 137984242.

The pathway described above: Sulfur cycle - Montipora foliosa
KEGG pathway mfoo01320
Class: Pathway map

Sulfur is one of the six most common chemical elements CHNOPS that constitute living organisms. This map shows a biogeochemical cycle of sulfur compounds and how different microorganisms are responsible for chemical transformations under different environments including atmospheric, hydrospheric and lithospheric environments. Details of chemical reactions and responsible enzymes are shown in map00920 for Sulfur metabolism. Here chemical transformations are represented by KEGG modules, including sulfur reduction from elemental sulfur to hydrogen sulfide by sulfur-reducing bacteria and archaea, sulfide oxidation from hydrogen sulfide to elemental sulfur by sulfur-oxidizing phototrophs, sulfur oxidataion from thiosulfate to sulfate by sulfur-oxidizing chemotrophs, dissimilatory sulfate reduction by sulfate-reducing bacteria and archaea, and assimilatory sulfate reduction by both prokaryotes and eukaryotes excluding animals.
